One subsystem of AGORA2 Escherichia coli KTE166, a genome-scale metabolic model of Escherichia coli KTE166, version 2.01: 8 reactions and 14 genes.

reaction | equation | compartment | EC | gene rule | PMID
2-Dehydro-3-deoxy-L-arabinonate hydro-lyase | 2-Dehydro-3-deoxy-L-pentonate -> 2,5-Dioxopentanoate + H2O | cytosol | 4.2.1.43 | WP_024193811.1 or WKI_RS00610 | -
L-ascorbate 6-phosphate lactonase | L-ascorbate-6-phosphate + H2O -> 3-keto-L-gulonate-6-phosphate + H+ | cytosol | 3.1.1.- | WKI_RS01110 | -
galactarate dehydratase | D-Galactarate -> 5-Dehydro-4-deoxy-D-glucarate + H2O | cytosol | 4.2.1.42 | (WP_001273761.1 or WKI_RS06520) or (WKI_RS03150 or WKI_RS00565 or WP_001226604.1) | -
5-dehydro-4-deoxyglucarate aldolase | 5-Dehydro-4-deoxy-D-glucarate -> 2-Hydroxy-3-oxopropanoate + Pyruvate | cytosol | 4.1.2.20 | WKI_RS06530 | -
2-dehydro-3-deoxyglucarate aldolase (EC 4.1.2.20) | 2-Hydroxy-3-oxopropanoate + Pyruvate <-> 2-Dehydro-3-deoxy-D-glucarate | cytosol | 4.1.2.20 | WKI_RS06530 | -
glucarate dehydratase | D-glucarate(2-) -> 5-Dehydro-4-deoxy-D-glucarate + H2O | cytosol | 4.2.1.40 | WP_000211763.1 or WP_000098248.1 or WKI_RS08355 | -
D-glucarate hydro-lyase | D-glucarate(2-) -> 2-Dehydro-3-deoxy-D-glucarate + H2O | cytosol | 4.2.1.40 | WKI_RS08355 or WP_000098248.1 or WP_000211763.1 | -
L-Gulono-1,4-lactone lactonohydrolase | L-gulono-1,4-lactone + H2O <-> L-gulonate + H+ | cytosol | - | WP_000152948.1 or WP_000635545.1 | -

Subsystem: Ascorbate and aldarate metabolism